Generic genome-scale metabolic model of Homo sapiens (WalhoutLab/eFPA): Pool reactions (part 2 of 2)
Organism: Homo sapiens
49 reactions and 19 genes.

33. HMR_0558
   0.0005 1-acylglycerol-3P-10,13,16,19-doco + 0.0005 1-acylglycerol-3P-10,13,16-docosa + 0.0005 1-acylglycerol-3P-10-heptade + 0.0005 1-acylglycerol-3P-11,14,17-eico + 0.0005 1-acylglycerol-3P-11,14-eicosa + 0.0005 1-acylglycerol-3P-11-docose + 0.0005 1-acylglycerol-3P-11-eico + 0.0005 1-acylglycerol-3P-12,15,18,21-tetra + 0.0005 1-acylglycerol-3P-13,16,19-doco + 0.0005 1-acylglycerol-3P-13,16-docosa + 0.0005 1-acylglycerol-3P-13-docose + 0.0005 1-acylglycerol-3P-13-eicose + 0.0005 1-acylglycerol-3P-13-octade + 0.0005 1-acylglycerol-3P-15-tetra + 0.0931 1-acylglycerol-3P-4,7,10,13,16,19-doco + 0.0055 1-acylglycerol-3P-4,7,10,13,16-docosa + 0.0286 1-acylglycerol-3P-5,8,11,14,17-eico + 0.0005 1-acylglycerol-3P-5,8,11-eico + 0.0005 1-acylglycerol-3P-5-tetrade + 0.0005 1-acylglycerol-3P-6,9,12,15,18,21-tetra + 0.0005 1-acylglycerol-3P-6,9,12,15,18-tetraco + 0.0025 1-acylglycerol-3P-6,9,12,15-octa + 0.0005 1-acylglycerol-3P-6,9-octa + 0.0329 1-acylglycerol-3P-7,10,13,16,19-docosa + 0.0043 1-acylglycerol-3P-7,10,13,16-docosa + 0.0058 1-acylglycerol-3P-7-hexade + 0.0005 1-acylglycerol-3P-7-octade + 0.0005 1-acylglycerol-3P-7-tetrade + 0.0174 1-acylglycerol-3P-8,11,14,17-eico + 0.0005 1-acylglycerol-3P-8,11-eico + 0.0005 1-acylglycerol-3P-9,12,15,18,21-tetra + 0.0005 1-acylglycerol-3P-9,12,15,18-tetraco + 0.0005 1-acylglycerol-3P-9-eicose + 0.0005 1-acylglycerol-3P-9-heptade + 0.0005 1-acylglycerol-3P-9-octade + 0.0005 1-acylglycerol-3P-9-tetrade + 0.2005 1-acylglycerol-3P-arach + 0.0131 1-acylglycerol-3P-cis-vac + 0.0089 1-acylglycerol-3P-dihomo-gamma + 0.0005 1-acylglycerol-3P-docosa + 0.0005 1-acylglycerol-3P-eico + 0.0011 1-acylglycerol-3P-gamma-lin + 0.0005 1-acylglycerol-3P-heneico + 0.0005 1-acylglycerol-3P-heptade + 0.0005 1-acylglycerol-3P-hexacosa + 0.0005 1-acylglycerol-3P-hexecose + 0.0005 1-acylglycerol-3P-laur + 0.0177 1-acylglycerol-3P-lin + 0.0035 1-acylglycerol-3P-linolen + 0.0055 1-acylglycerol-3P-myrist + 0.0005 1-acylglycerol-3P-nanode + 0.0323 1-acylglycerol-3P-ol + 0.0337 1-acylglycerol-3P-palm + 0.0005 1-acylglycerol-3P-palmn + 0.0005 1-acylglycerol-3P-pentade + 0.4731 1-acylglycerol-3P-stea + 0.0005 1-acylglycerol-3P-tetraco + 0.0005 1-acylglycerol-3P-trico + 0.0005 1-acylglycerol-3P-tridec → 1-acylglycerol-3P-LD-PS pool (liver tissue)  (cytosol)
   Evidence: PMID 16137926

34. HMR_0559
   0.0005 1-acylglycerol-3P-10,13,16,19-doco + 0.0005 1-acylglycerol-3P-10,13,16-docosa + 0.0005 1-acylglycerol-3P-10-heptade + 0.0005 1-acylglycerol-3P-11,14,17-eico + 0.0005 1-acylglycerol-3P-11,14-eicosa + 0.0005 1-acylglycerol-3P-11-docose + 0.0005 1-acylglycerol-3P-11-eico + 0.0005 1-acylglycerol-3P-12,15,18,21-tetra + 0.0005 1-acylglycerol-3P-13,16,19-doco + 0.0005 1-acylglycerol-3P-13,16-docosa + 0.0005 1-acylglycerol-3P-13-docose + 0.0005 1-acylglycerol-3P-13-eicose + 0.0005 1-acylglycerol-3P-13-octade + 0.0005 1-acylglycerol-3P-15-tetra + 0.0269 1-acylglycerol-3P-4,7,10,13,16,19-doco + 0.0124 1-acylglycerol-3P-4,7,10,13,16-docosa + 0.0043 1-acylglycerol-3P-5,8,11,14,17-eico + 0.0005 1-acylglycerol-3P-5,8,11-eico + 0.0005 1-acylglycerol-3P-5-tetrade + 0.0005 1-acylglycerol-3P-6,9,12,15,18,21-tetra + 0.0005 1-acylglycerol-3P-6,9,12,15,18-tetraco + 0.0027 1-acylglycerol-3P-6,9,12,15-octa + 0.0005 1-acylglycerol-3P-6,9-octa + 0.0101 1-acylglycerol-3P-7,10,13,16,19-docosa + 0.0031 1-acylglycerol-3P-7,10,13,16-docosa + 0.0053 1-acylglycerol-3P-7-hexade + 0.0005 1-acylglycerol-3P-7-octade + 0.0005 1-acylglycerol-3P-7-tetrade + 0.0179 1-acylglycerol-3P-8,11,14,17-eico + 0.0005 1-acylglycerol-3P-8,11-eico + 0.0005 1-acylglycerol-3P-9,12,15,18,21-tetra + 0.0005 1-acylglycerol-3P-9,12,15,18-tetraco + 0.0005 1-acylglycerol-3P-9-eicose + 0.0005 1-acylglycerol-3P-9-heptade + 0.0005 1-acylglycerol-3P-9-octade + 0.0005 1-acylglycerol-3P-9-tetrade + 0.2118 1-acylglycerol-3P-arach + 0.0266 1-acylglycerol-3P-cis-vac + 0.0228 1-acylglycerol-3P-dihomo-gamma + 0.0005 1-acylglycerol-3P-docosa + 0.0005 1-acylglycerol-3P-eico + 0.0012 1-acylglycerol-3P-gamma-lin + 0.0005 1-acylglycerol-3P-heneico + 0.0005 1-acylglycerol-3P-heptade + 0.0005 1-acylglycerol-3P-hexacosa + 0.0005 1-acylglycerol-3P-hexecose + 0.0005 1-acylglycerol-3P-laur + 0.0678 1-acylglycerol-3P-lin + 0.0019 1-acylglycerol-3P-linolen + 0.0056 1-acylglycerol-3P-myrist + 0.0005 1-acylglycerol-3P-nanode + 0.136 1-acylglycerol-3P-ol + 0.0678 1-acylglycerol-3P-palm + 0.0005 1-acylglycerol-3P-palmn + 0.0005 1-acylglycerol-3P-pentade + 0.3553 1-acylglycerol-3P-stea + 0.0005 1-acylglycerol-3P-tetraco + 0.0005 1-acylglycerol-3P-trico + 0.0005 1-acylglycerol-3P-tridec → 1-acylglycerol-3P-LD-PI pool (liver tissue)  (cytosol)
   Evidence: PMID 16137927

35. HMR_0560
   0.002 1-acylglycerol-3P-10,13,16,19-doco + 0.002 1-acylglycerol-3P-10,13,16-docosa + 0.002 1-acylglycerol-3P-10-heptade + 0.002 1-acylglycerol-3P-11,14,17-eico + 0.002 1-acylglycerol-3P-11,14-eicosa + 0.002 1-acylglycerol-3P-11-docose + 0.002 1-acylglycerol-3P-11-eico + 0.002 1-acylglycerol-3P-12,15,18,21-tetra + 0.002 1-acylglycerol-3P-13,16,19-doco + 0.002 1-acylglycerol-3P-13,16-docosa + 0.002 1-acylglycerol-3P-13-docose + 0.002 1-acylglycerol-3P-13-eicose + 0.002 1-acylglycerol-3P-13-octade + 0.002 1-acylglycerol-3P-15-tetra + 0.003 1-acylglycerol-3P-4,7,10,13,16,19-doco + 0.002 1-acylglycerol-3P-4,7,10,13,16-docosa + 0.0068 1-acylglycerol-3P-5,8,11,14,17-eico + 0.002 1-acylglycerol-3P-5,8,11-eico + 0.002 1-acylglycerol-3P-5-tetrade + 0.002 1-acylglycerol-3P-6,9,12,15,18,21-tetra + 0.002 1-acylglycerol-3P-6,9,12,15,18-tetraco + 0.002 1-acylglycerol-3P-6,9,12,15-octa + 0.002 1-acylglycerol-3P-6,9-octa + 0.002 1-acylglycerol-3P-7,10,13,16,19-docosa + 0.002 1-acylglycerol-3P-7,10,13,16-docosa + 0.0358 1-acylglycerol-3P-7-hexade + 0.002 1-acylglycerol-3P-7-octade + 0.002 1-acylglycerol-3P-7-tetrade + 0.002 1-acylglycerol-3P-8,11,14,17-eico + 0.002 1-acylglycerol-3P-8,11-eico + 0.002 1-acylglycerol-3P-9,12,15,18,21-tetra + 0.002 1-acylglycerol-3P-9,12,15,18-tetraco + 0.002 1-acylglycerol-3P-9-eicose + 0.002 1-acylglycerol-3P-9-heptade + 0.002 1-acylglycerol-3P-9-octade + 0.002 1-acylglycerol-3P-9-tetrade + 0.0136 1-acylglycerol-3P-arach + 0.0453 1-acylglycerol-3P-cis-vac + 0.002 1-acylglycerol-3P-dihomo-gamma + 0.002 1-acylglycerol-3P-docosa + 0.002 1-acylglycerol-3P-eico + 0.002 1-acylglycerol-3P-gamma-lin + 0.002 1-acylglycerol-3P-heneico + 0.002 1-acylglycerol-3P-heptade + 0.002 1-acylglycerol-3P-hexacosa + 0.002 1-acylglycerol-3P-hexecose + 0.002 1-acylglycerol-3P-laur + 0.025 1-acylglycerol-3P-lin + 0.0075 1-acylglycerol-3P-linolen + 0.011 1-acylglycerol-3P-myrist + 0.002 1-acylglycerol-3P-nanode + 0.061 1-acylglycerol-3P-ol + 0.557 1-acylglycerol-3P-palm + 0.002 1-acylglycerol-3P-palmn + 0.002 1-acylglycerol-3P-pentade + 0.138 1-acylglycerol-3P-stea + 0.002 1-acylglycerol-3P-tetraco + 0.002 1-acylglycerol-3P-trico + 0.002 1-acylglycerol-3P-tridec → 1-acylglycerol-3P-LD-SM pool (liver tissue)  (cytosol)
   Evidence: PMID 16137928

36. HMR_0561
   0.0001 1-acylglycerol-3P-10,13,16,19-doco + 0.0001 1-acylglycerol-3P-10,13,16-docosa + 0.0001 1-acylglycerol-3P-10-heptade + 0.0001 1-acylglycerol-3P-11,14,17-eico + 0.0001 1-acylglycerol-3P-11,14-eicosa + 0.0001 1-acylglycerol-3P-11-docose + 0.0001 1-acylglycerol-3P-11-eico + 0.0001 1-acylglycerol-3P-12,15,18,21-tetra + 0.0001 1-acylglycerol-3P-13,16,19-doco + 0.0001 1-acylglycerol-3P-13,16-docosa + 0.0001 1-acylglycerol-3P-13-docose + 0.0001 1-acylglycerol-3P-13-eicose + 0.0001 1-acylglycerol-3P-13-octade + 0.0001 1-acylglycerol-3P-15-tetra + 0.0081 1-acylglycerol-3P-4,7,10,13,16,19-doco + 0.0016 1-acylglycerol-3P-4,7,10,13,16-docosa + 0.0003 1-acylglycerol-3P-5,8,11,14,17-eico + 0.0001 1-acylglycerol-3P-5,8,11-eico + 0.0001 1-acylglycerol-3P-5-tetrade + 0.0001 1-acylglycerol-3P-6,9,12,15,18,21-tetra + 0.0001 1-acylglycerol-3P-6,9,12,15,18-tetraco + 0.0025 1-acylglycerol-3P-6,9,12,15-octa + 0.0001 1-acylglycerol-3P-6,9-octa + 0.0018 1-acylglycerol-3P-7,10,13,16,19-docosa + 0.0032 1-acylglycerol-3P-7,10,13,16-docosa + 0.0229 1-acylglycerol-3P-7-hexade + 0.0001 1-acylglycerol-3P-7-octade + 0.0001 1-acylglycerol-3P-7-tetrade + 0.0001 1-acylglycerol-3P-8,11,14,17-eico + 0.0001 1-acylglycerol-3P-8,11-eico + 0.0001 1-acylglycerol-3P-9,12,15,18,21-tetra + 0.0001 1-acylglycerol-3P-9,12,15,18-tetraco + 0.0001 1-acylglycerol-3P-9-eicose + 0.0001 1-acylglycerol-3P-9-heptade + 0.0001 1-acylglycerol-3P-9-octade + 0.0001 1-acylglycerol-3P-9-tetrade + 0.0521 1-acylglycerol-3P-arach + 0.0217 1-acylglycerol-3P-cis-vac + 0.0023 1-acylglycerol-3P-dihomo-gamma + 0.0001 1-acylglycerol-3P-docosa + 0.0001 1-acylglycerol-3P-eico + 0.003 1-acylglycerol-3P-gamma-lin + 0.0001 1-acylglycerol-3P-heneico + 0.0001 1-acylglycerol-3P-heptade + 0.0001 1-acylglycerol-3P-hexacosa + 0.0001 1-acylglycerol-3P-hexecose + 0.0001 1-acylglycerol-3P-laur + 0.281 1-acylglycerol-3P-lin + 0.0119 1-acylglycerol-3P-linolen + 0.0024 1-acylglycerol-3P-myrist + 0.0001 1-acylglycerol-3P-nanode + 0.4226 1-acylglycerol-3P-ol + 0.12 1-acylglycerol-3P-palm + 0.0001 1-acylglycerol-3P-palmn + 0.0001 1-acylglycerol-3P-pentade + 0.0384 1-acylglycerol-3P-stea + 0.0001 1-acylglycerol-3P-tetraco + 0.0001 1-acylglycerol-3P-trico + 0.0001 1-acylglycerol-3P-tridec → 1-acylglycerol-3P-bile-PC pool  (cytosol)
   Evidence: PMID 3111757

37. acyl-CoA pool formation and breakdown (HMR_10036)
   acyl-CoA pool ⇌ 0.0004 (10Z)-heptadecenoyl-CoA + 0.0004 (11Z)-docosenoyl-CoA + 0.0004 (11Z)-eicosenoyl-CoA + 0.0004 (11Z,14Z)-eicosadienoyl-CoA + 0.0004 (11Z,14Z,17Z)-eicosatrienoyl-CoA + 0.0004 (13Z)-docosenoyl-CoA + 0.0004 (13Z)-eicosenoyl-CoA + 0.0004 (13Z)-octadecenoyl-CoA + 0.0004 (13Z,16Z)-docosadienoyl-CoA + 0.0004 (15Z)-tetracosenoyl-CoA + 0.0038 (4Z,7Z,10Z,13Z,16Z)-docosapentaenoyl-CoA + 0.0278 (4Z,7Z,10Z,13Z,16Z,19Z)-docosahexaenoyl-CoA + 0.0004 (5Z,8Z,11Z)-eicosatrienoyl-CoA + 0.0116 (5Z,8Z,11Z,14Z,17Z)-eicosapentaenoyl-CoA + 0.0004 (6Z,9Z)-octadecadienoyl-CoA + 0.0025 (6Z,9Z,12Z,15Z)-octadecatetraenoyl-CoA + 0.0004 (6Z,9Z,12Z,15Z,18Z)-tetracosapentaenoyl-CoA + 0.0004 (6Z,9Z,12Z,15Z,18Z,21Z)-tetracosahexaenoyl-CoA + 0.0004 (7Z)-octadecenoyl-CoA + 0.0004 (7Z)-tetradecenoyl-CoA + 0.0014 (7Z,10Z,13Z,16Z)-docosatetraenoyl-CoA + 0.0059 (7Z,10Z,13Z,16Z,19Z)-docosapentaenoyl-CoA + 0.0004 (8Z,11Z)-eicosadienoyl-CoA + 0.0115 (8Z,11Z,14Z,17Z)-eicosatetraenoyl-CoA + 0.0004 (9E)-octadecenoyl-CoA + 0.0004 (9E)-tetradecenoyl-CoA + 0.0004 (9Z,12Z,15Z,18Z)-tetracosatetraenoyl-CoA + 0.0004 (9Z,12Z,15Z,18Z,21Z)-tetracosapentaenoyl-CoA + 0.0004 10,13,16,19-docosatetraenoyl-CoA + 0.0004 10,13,16-docosatrienoyl-CoA + 0.0004 12,15,18,21-tetracosatetraenoyl-CoA + 0.0004 13,16,19-docosatrienoyl-CoA + 0.0004 5-tetradecenoyl-CoA + 0.0004 7-hexadecenoyl-CoA + 0.0004 9-eicosenoyl-CoA + 0.0004 9-heptadecenoyl-CoA + 0.1083 arachidonyl-CoA + 0.025 cis-vaccenoyl-CoA + 0.0215 dihomo-gamma-linolenoyl-CoA + 0.0004 docosanoyl-CoA + 0.0004 eicosanoyl-CoA + 0.0029 gamma-linolenoyl-CoA + 0.0004 heneicosanoyl-CoA + 0.0004 heptadecanoyl-CoA + 0.0004 hexacosanoyl-CoA + 0.0004 hexacosenoyl-CoA + 0.0004 lauroyl-CoA + 0.0084 linolenoyl-CoA + 0.1915 linoleoyl-CoA + 0.0133 myristoyl-CoA + 0.0004 nonadecanoyl-CoA + 0.1545 oleoyl-CoA + 0.0219 palmitoleoyl-CoA + 0.222 palmitoyl-CoA + 0.0004 pentadecanoyl-CoA + 0.1498 stearoyl-CoA + 0.0004 tetracosanoyl-CoA + 0.0004 tricosanoyl-CoA + 0.0004 tridecanoyl-CoA  (cytosol)

38. HMR_0545
   0.0001 (10Z)-heptadecenoyl-CoA + 0.0001 (11Z)-docosenoyl-CoA + 0.0001 (11Z)-eicosenoyl-CoA + 0.0001 (11Z,14Z)-eicosadienoyl-CoA + 0.0001 (11Z,14Z,17Z)-eicosatrienoyl-CoA + 0.0001 (13Z)-docosenoyl-CoA + 0.0001 (13Z)-eicosenoyl-CoA + 0.0001 (13Z)-octadecenoyl-CoA + 0.0001 (13Z,16Z)-docosadienoyl-CoA + 0.0001 (15Z)-tetracosenoyl-CoA + 0.0008 (4Z,7Z,10Z,13Z,16Z)-docosapentaenoyl-CoA + 0.0268 (4Z,7Z,10Z,13Z,16Z,19Z)-docosahexaenoyl-CoA + 0.0001 (5Z,8Z,11Z)-eicosatrienoyl-CoA + 0.0068 (5Z,8Z,11Z,14Z,17Z)-eicosapentaenoyl-CoA + 0.0001 (6Z,9Z)-octadecadienoyl-CoA + 0.0024 (6Z,9Z,12Z,15Z)-octadecatetraenoyl-CoA + 0.0001 (6Z,9Z,12Z,15Z,18Z)-tetracosapentaenoyl-CoA + 0.0001 (6Z,9Z,12Z,15Z,18Z,21Z)-tetracosahexaenoyl-CoA + 0.0001 (7Z)-octadecenoyl-CoA + 0.0001 (7Z)-tetradecenoyl-CoA + 0.0008 (7Z,10Z,13Z,16Z)-docosatetraenoyl-CoA + 0.0053 (7Z,10Z,13Z,16Z,19Z)-docosapentaenoyl-CoA + 0.0001 (8Z,11Z)-eicosadienoyl-CoA + 0.0001 (8Z,11Z,14Z,17Z)-eicosatetraenoyl-CoA + 0.0001 (9E)-octadecenoyl-CoA + 0.0001 (9E)-tetradecenoyl-CoA + 0.0001 (9Z,12Z,15Z,18Z)-tetracosatetraenoyl-CoA + 0.0001 (9Z,12Z,15Z,18Z,21Z)-tetracosapentaenoyl-CoA + 0.0001 10,13,16,19-docosatetraenoyl-CoA + 0.0001 10,13,16-docosatrienoyl-CoA + 0.0001 12,15,18,21-tetracosatetraenoyl-CoA + 0.0001 13,16,19-docosatrienoyl-CoA + 0.0001 5-tetradecenoyl-CoA + 0.0288 7-hexadecenoyl-CoA + 0.0001 9-eicosenoyl-CoA + 0.0001 9-heptadecenoyl-CoA + 0.0544 arachidonyl-CoA + 0.0241 cis-vaccenoyl-CoA + 0.0091 dihomo-gamma-linolenoyl-CoA + 0.0001 docosanoyl-CoA + 0.0001 eicosanoyl-CoA + 0.0048 gamma-linolenoyl-CoA + 0.0001 heneicosanoyl-CoA + 0.0001 heptadecanoyl-CoA + 0.0001 hexacosanoyl-CoA + 0.0001 hexacosenoyl-CoA + 0.0001 lauroyl-CoA + 0.0031 linolenoyl-CoA + 0.16 linoleoyl-CoA + 0.0174 myristoyl-CoA + 0.0001 nonadecanoyl-CoA + 0.2632 oleoyl-CoA + 0.0001 palmitoleoyl-CoA + 0.27 palmitoyl-CoA + 0.0001 pentadecanoyl-CoA + 0.118 stearoyl-CoA + 0.0001 tetracosanoyl-CoA + 0.0001 tricosanoyl-CoA + 0.0001 tridecanoyl-CoA → acyl-CoA-CL pool (liver tissue)  (cytosol)
   Evidence: PMID 1550861

39. HMR_0546
   0.0001 (10Z)-heptadecenoyl-CoA + 0.0001 (11Z)-docosenoyl-CoA + 0.0001 (11Z)-eicosenoyl-CoA + 0.0001 (11Z,14Z)-eicosadienoyl-CoA + 0.0001 (11Z,14Z,17Z)-eicosatrienoyl-CoA + 0.0001 (13Z)-docosenoyl-CoA + 0.0001 (13Z)-eicosenoyl-CoA + 0.0001 (13Z)-octadecenoyl-CoA + 0.0001 (13Z,16Z)-docosadienoyl-CoA + 0.0001 (15Z)-tetracosenoyl-CoA + 0.0016 (4Z,7Z,10Z,13Z,16Z)-docosapentaenoyl-CoA + 0.0081 (4Z,7Z,10Z,13Z,16Z,19Z)-docosahexaenoyl-CoA + 0.0001 (5Z,8Z,11Z)-eicosatrienoyl-CoA + 0.0003 (5Z,8Z,11Z,14Z,17Z)-eicosapentaenoyl-CoA + 0.0001 (6Z,9Z)-octadecadienoyl-CoA + 0.0025 (6Z,9Z,12Z,15Z)-octadecatetraenoyl-CoA + 0.0001 (6Z,9Z,12Z,15Z,18Z)-tetracosapentaenoyl-CoA + 0.0001 (6Z,9Z,12Z,15Z,18Z,21Z)-tetracosahexaenoyl-CoA + 0.0001 (7Z)-octadecenoyl-CoA + 0.0001 (7Z)-tetradecenoyl-CoA + 0.0032 (7Z,10Z,13Z,16Z)-docosatetraenoyl-CoA + 0.0018 (7Z,10Z,13Z,16Z,19Z)-docosapentaenoyl-CoA + 0.0001 (8Z,11Z)-eicosadienoyl-CoA + 0.0001 (8Z,11Z,14Z,17Z)-eicosatetraenoyl-CoA + 0.0001 (9E)-octadecenoyl-CoA + 0.0001 (9E)-tetradecenoyl-CoA + 0.0001 (9Z,12Z,15Z,18Z)-tetracosatetraenoyl-CoA + 0.0001 (9Z,12Z,15Z,18Z,21Z)-tetracosapentaenoyl-CoA + 0.0001 10,13,16,19-docosatetraenoyl-CoA + 0.0001 10,13,16-docosatrienoyl-CoA + 0.0001 12,15,18,21-tetracosatetraenoyl-CoA + 0.0001 13,16,19-docosatrienoyl-CoA + 0.0001 5-tetradecenoyl-CoA + 0.0229 7-hexadecenoyl-CoA + 0.0001 9-eicosenoyl-CoA + 0.0001 9-heptadecenoyl-CoA + 0.0521 arachidonyl-CoA + 0.0217 cis-vaccenoyl-CoA + 0.0023 dihomo-gamma-linolenoyl-CoA + 0.0001 docosanoyl-CoA + 0.0001 eicosanoyl-CoA + 0.003 gamma-linolenoyl-CoA + 0.0001 heneicosanoyl-CoA + 0.0001 heptadecanoyl-CoA + 0.0001 hexacosanoyl-CoA + 0.0001 hexacosenoyl-CoA + 0.0001 lauroyl-CoA + 0.0119 linolenoyl-CoA + 0.281 linoleoyl-CoA + 0.0024 myristoyl-CoA + 0.0001 nonadecanoyl-CoA + 0.4226 oleoyl-CoA + 0.0001 palmitoleoyl-CoA + 0.12 palmitoyl-CoA + 0.0001 pentadecanoyl-CoA + 0.0384 stearoyl-CoA + 0.0001 tetracosanoyl-CoA + 0.0001 tricosanoyl-CoA + 0.0001 tridecanoyl-CoA → acyl-CoA-LD-TG2 pool (liver tissue)  (cytosol)
   Evidence: PMID 16137923

40. HMR_0547
   0.0001 (10Z)-heptadecenoyl-CoA + 0.0001 (11Z)-docosenoyl-CoA + 0.0001 (11Z)-eicosenoyl-CoA + 0.0001 (11Z,14Z)-eicosadienoyl-CoA + 0.0001 (11Z,14Z,17Z)-eicosatrienoyl-CoA + 0.0001 (13Z)-docosenoyl-CoA + 0.0001 (13Z)-eicosenoyl-CoA + 0.0001 (13Z)-octadecenoyl-CoA + 0.0001 (13Z,16Z)-docosadienoyl-CoA + 0.0001 (15Z)-tetracosenoyl-CoA + 0.0011 (4Z,7Z,10Z,13Z,16Z)-docosapentaenoyl-CoA + 0.0221 (4Z,7Z,10Z,13Z,16Z,19Z)-docosahexaenoyl-CoA + 0.0001 (5Z,8Z,11Z)-eicosatrienoyl-CoA + 0.0035 (5Z,8Z,11Z,14Z,17Z)-eicosapentaenoyl-CoA + 0.0001 (6Z,9Z)-octadecadienoyl-CoA + 0.0026 (6Z,9Z,12Z,15Z)-octadecatetraenoyl-CoA + 0.0001 (6Z,9Z,12Z,15Z,18Z)-tetracosapentaenoyl-CoA + 0.0001 (6Z,9Z,12Z,15Z,18Z,21Z)-tetracosahexaenoyl-CoA + 0.0001 (7Z)-octadecenoyl-CoA + 0.0001 (7Z)-tetradecenoyl-CoA + 0.0022 (7Z,10Z,13Z,16Z)-docosatetraenoyl-CoA + 0.0038 (7Z,10Z,13Z,16Z,19Z)-docosapentaenoyl-CoA + 0.0001 (8Z,11Z)-eicosadienoyl-CoA + 0.0001 (8Z,11Z,14Z,17Z)-eicosatetraenoyl-CoA + 0.0001 (9E)-octadecenoyl-CoA + 0.0001 (9E)-tetradecenoyl-CoA + 0.0001 (9Z,12Z,15Z,18Z)-tetracosatetraenoyl-CoA + 0.0001 (9Z,12Z,15Z,18Z,21Z)-tetracosapentaenoyl-CoA + 0.0001 10,13,16,19-docosatetraenoyl-CoA + 0.0001 10,13,16-docosatrienoyl-CoA + 0.0001 12,15,18,21-tetracosatetraenoyl-CoA + 0.0001 13,16,19-docosatrienoyl-CoA + 0.0001 5-tetradecenoyl-CoA + 0.014 7-hexadecenoyl-CoA + 0.0001 9-eicosenoyl-CoA + 0.0001 9-heptadecenoyl-CoA + 0.0264 arachidonyl-CoA + 0.0194 cis-vaccenoyl-CoA + 0.0141 dihomo-gamma-linolenoyl-CoA + 0.0001 docosanoyl-CoA + 0.0001 eicosanoyl-CoA + 0.0081 gamma-linolenoyl-CoA + 0.0001 heneicosanoyl-CoA + 0.0001 heptadecanoyl-CoA + 0.0001 hexacosanoyl-CoA + 0.0001 hexacosenoyl-CoA + 0.0001 lauroyl-CoA + 0.0023 linolenoyl-CoA + 0.278 linoleoyl-CoA + 0.003 myristoyl-CoA + 0.0001 nonadecanoyl-CoA + 0.4519 oleoyl-CoA + 0.0001 palmitoleoyl-CoA + 0.0849 palmitoyl-CoA + 0.0001 pentadecanoyl-CoA + 0.0584 stearoyl-CoA + 0.0001 tetracosanoyl-CoA + 0.0001 tricosanoyl-CoA + 0.0001 tridecanoyl-CoA → acyl-CoA-LD-TG3 pool (liver tissue)  (cytosol)
   Evidence: PMID 16137924

41. HMR_0548
   0.0005 (10Z)-heptadecenoyl-CoA + 0.0005 (11Z)-docosenoyl-CoA + 0.0005 (11Z)-eicosenoyl-CoA + 0.0005 (11Z,14Z)-eicosadienoyl-CoA + 0.0005 (11Z,14Z,17Z)-eicosatrienoyl-CoA + 0.0005 (13Z)-docosenoyl-CoA + 0.0005 (13Z)-eicosenoyl-CoA + 0.0005 (13Z)-octadecenoyl-CoA + 0.0005 (13Z,16Z)-docosadienoyl-CoA + 0.0005 (15Z)-tetracosenoyl-CoA + 0.0039 (4Z,7Z,10Z,13Z,16Z)-docosapentaenoyl-CoA + 0.0252 (4Z,7Z,10Z,13Z,16Z,19Z)-docosahexaenoyl-CoA + 0.0005 (5Z,8Z,11Z)-eicosatrienoyl-CoA + 0.0109 (5Z,8Z,11Z,14Z,17Z)-eicosapentaenoyl-CoA + 0.0005 (6Z,9Z)-octadecadienoyl-CoA + 0.0026 (6Z,9Z,12Z,15Z)-octadecatetraenoyl-CoA + 0.0005 (6Z,9Z,12Z,15Z,18Z)-tetracosapentaenoyl-CoA + 0.0005 (6Z,9Z,12Z,15Z,18Z,21Z)-tetracosahexaenoyl-CoA + 0.0005 (7Z)-octadecenoyl-CoA + 0.0005 (7Z)-tetradecenoyl-CoA + 0.0011 (7Z,10Z,13Z,16Z)-docosatetraenoyl-CoA + 0.0056 (7Z,10Z,13Z,16Z,19Z)-docosapentaenoyl-CoA + 0.0005 (8Z,11Z)-eicosadienoyl-CoA + 0.0178 (8Z,11Z,14Z,17Z)-eicosatetraenoyl-CoA + 0.0005 (9E)-octadecenoyl-CoA + 0.0005 (9E)-tetradecenoyl-CoA + 0.0005 (9Z,12Z,15Z,18Z)-tetracosatetraenoyl-CoA + 0.0005 (9Z,12Z,15Z,18Z,21Z)-tetracosapentaenoyl-CoA + 0.0005 10,13,16,19-docosatetraenoyl-CoA + 0.0005 10,13,16-docosatrienoyl-CoA + 0.0005 12,15,18,21-tetracosatetraenoyl-CoA + 0.0005 13,16,19-docosatrienoyl-CoA + 0.0005 5-tetradecenoyl-CoA + 0.0105 7-hexadecenoyl-CoA + 0.0005 9-eicosenoyl-CoA + 0.0005 9-heptadecenoyl-CoA + 0.0709 arachidonyl-CoA + 0.0271 cis-vaccenoyl-CoA + 0.0228 dihomo-gamma-linolenoyl-CoA + 0.0005 docosanoyl-CoA + 0.0005 eicosanoyl-CoA + 0.0036 gamma-linolenoyl-CoA + 0.0005 heneicosanoyl-CoA + 0.0005 heptadecanoyl-CoA + 0.0005 hexacosanoyl-CoA + 0.0005 hexacosenoyl-CoA + 0.0005 lauroyl-CoA + 0.0047 linolenoyl-CoA + 0.2479 linoleoyl-CoA + 0.0054 myristoyl-CoA + 0.0005 nonadecanoyl-CoA + 0.1143 oleoyl-CoA + 0.0005 palmitoleoyl-CoA + 0.2781 palmitoyl-CoA + 0.0005 pentadecanoyl-CoA + 0.1271 stearoyl-CoA + 0.0005 tetracosanoyl-CoA + 0.0005 tricosanoyl-CoA + 0.0005 tridecanoyl-CoA → acyl-CoA-LD-PC pool (liver tissue)  (cytosol)
   Evidence: PMID 16137925

42. HMR_0549
   0.0005 (10Z)-heptadecenoyl-CoA + 0.0005 (11Z)-docosenoyl-CoA + 0.0005 (11Z)-eicosenoyl-CoA + 0.0005 (11Z,14Z)-eicosadienoyl-CoA + 0.0005 (11Z,14Z,17Z)-eicosatrienoyl-CoA + 0.0005 (13Z)-docosenoyl-CoA + 0.0005 (13Z)-eicosenoyl-CoA + 0.0005 (13Z)-octadecenoyl-CoA + 0.0005 (13Z,16Z)-docosadienoyl-CoA + 0.0005 (15Z)-tetracosenoyl-CoA + 0.0052 (4Z,7Z,10Z,13Z,16Z)-docosapentaenoyl-CoA + 0.0459 (4Z,7Z,10Z,13Z,16Z,19Z)-docosahexaenoyl-CoA + 0.0005 (5Z,8Z,11Z)-eicosatrienoyl-CoA + 0.0221 (5Z,8Z,11Z,14Z,17Z)-eicosapentaenoyl-CoA + 0.0005 (6Z,9Z)-octadecadienoyl-CoA + 0.0025 (6Z,9Z,12Z,15Z)-octadecatetraenoyl-CoA + 0.0005 (6Z,9Z,12Z,15Z,18Z)-tetracosapentaenoyl-CoA + 0.0005 (6Z,9Z,12Z,15Z,18Z,21Z)-tetracosahexaenoyl-CoA + 0.0005 (7Z)-octadecenoyl-CoA + 0.0005 (7Z)-tetradecenoyl-CoA + 0.0007 (7Z,10Z,13Z,16Z)-docosatetraenoyl-CoA + 0.0067 (7Z,10Z,13Z,16Z,19Z)-docosapentaenoyl-CoA + 0.0005 (8Z,11Z)-eicosadienoyl-CoA + 0.0163 (8Z,11Z,14Z,17Z)-eicosatetraenoyl-CoA + 0.0005 (9E)-octadecenoyl-CoA + 0.0005 (9E)-tetradecenoyl-CoA + 0.0005 (9Z,12Z,15Z,18Z)-tetracosatetraenoyl-CoA + 0.0005 (9Z,12Z,15Z,18Z,21Z)-tetracosapentaenoyl-CoA + 0.0005 10,13,16,19-docosatetraenoyl-CoA + 0.0005 10,13,16-docosatrienoyl-CoA + 0.0005 12,15,18,21-tetracosatetraenoyl-CoA + 0.0005 13,16,19-docosatrienoyl-CoA + 0.0005 5-tetradecenoyl-CoA + 0.0327 7-hexadecenoyl-CoA + 0.0005 9-eicosenoyl-CoA + 0.0005 9-heptadecenoyl-CoA + 0.2125 arachidonyl-CoA + 0.0285 cis-vaccenoyl-CoA + 0.0411 dihomo-gamma-linolenoyl-CoA + 0.0005 docosanoyl-CoA + 0.0005 eicosanoyl-CoA + 0.0011 gamma-linolenoyl-CoA + 0.0005 heneicosanoyl-CoA + 0.0005 heptadecanoyl-CoA + 0.0005 hexacosanoyl-CoA + 0.0005 hexacosenoyl-CoA + 0.0005 lauroyl-CoA + 0.0166 linolenoyl-CoA + 0.1312 linoleoyl-CoA + 0.0319 myristoyl-CoA + 0.0005 nonadecanoyl-CoA + 0.0619 oleoyl-CoA + 0.0005 palmitoleoyl-CoA + 0.1243 palmitoyl-CoA + 0.0005 pentadecanoyl-CoA + 0.1983 stearoyl-CoA + 0.0005 tetracosanoyl-CoA + 0.0005 tricosanoyl-CoA + 0.0005 tridecanoyl-CoA → acyl-CoA-LD-PE pool (liver tissue)  (cytosol)
   Evidence: PMID 16137926

43. HMR_0550
   0.0005 (10Z)-heptadecenoyl-CoA + 0.0005 (11Z)-docosenoyl-CoA + 0.0005 (11Z)-eicosenoyl-CoA + 0.0005 (11Z,14Z)-eicosadienoyl-CoA + 0.0005 (11Z,14Z,17Z)-eicosatrienoyl-CoA + 0.0005 (13Z)-docosenoyl-CoA + 0.0005 (13Z)-eicosenoyl-CoA + 0.0005 (13Z)-octadecenoyl-CoA + 0.0005 (13Z,16Z)-docosadienoyl-CoA + 0.0005 (15Z)-tetracosenoyl-CoA + 0.0055 (4Z,7Z,10Z,13Z,16Z)-docosapentaenoyl-CoA + 0.0931 (4Z,7Z,10Z,13Z,16Z,19Z)-docosahexaenoyl-CoA + 0.0005 (5Z,8Z,11Z)-eicosatrienoyl-CoA + 0.0286 (5Z,8Z,11Z,14Z,17Z)-eicosapentaenoyl-CoA + 0.0005 (6Z,9Z)-octadecadienoyl-CoA + 0.0025 (6Z,9Z,12Z,15Z)-octadecatetraenoyl-CoA + 0.0005 (6Z,9Z,12Z,15Z,18Z)-tetracosapentaenoyl-CoA + 0.0005 (6Z,9Z,12Z,15Z,18Z,21Z)-tetracosahexaenoyl-CoA + 0.0005 (7Z)-octadecenoyl-CoA + 0.0005 (7Z)-tetradecenoyl-CoA + 0.0043 (7Z,10Z,13Z,16Z)-docosatetraenoyl-CoA + 0.0329 (7Z,10Z,13Z,16Z,19Z)-docosapentaenoyl-CoA + 0.0005 (8Z,11Z)-eicosadienoyl-CoA + 0.0174 (8Z,11Z,14Z,17Z)-eicosatetraenoyl-CoA + 0.0005 (9E)-octadecenoyl-CoA + 0.0005 (9E)-tetradecenoyl-CoA + 0.0005 (9Z,12Z,15Z,18Z)-tetracosatetraenoyl-CoA + 0.0005 (9Z,12Z,15Z,18Z,21Z)-tetracosapentaenoyl-CoA + 0.0005 10,13,16,19-docosatetraenoyl-CoA + 0.0005 10,13,16-docosatrienoyl-CoA + 0.0005 12,15,18,21-tetracosatetraenoyl-CoA + 0.0005 13,16,19-docosatrienoyl-CoA + 0.0005 5-tetradecenoyl-CoA + 0.0058 7-hexadecenoyl-CoA + 0.0005 9-eicosenoyl-CoA + 0.0005 9-heptadecenoyl-CoA + 0.2005 arachidonyl-CoA + 0.0131 cis-vaccenoyl-CoA + 0.0089 dihomo-gamma-linolenoyl-CoA + 0.0005 docosanoyl-CoA + 0.0005 eicosanoyl-CoA + 0.0011 gamma-linolenoyl-CoA + 0.0005 heneicosanoyl-CoA + 0.0005 heptadecanoyl-CoA + 0.0005 hexacosanoyl-CoA + 0.0005 hexacosenoyl-CoA + 0.0005 lauroyl-CoA + 0.0035 linolenoyl-CoA + 0.0177 linoleoyl-CoA + 0.0055 myristoyl-CoA + 0.0005 nonadecanoyl-CoA + 0.0323 oleoyl-CoA + 0.0005 palmitoleoyl-CoA + 0.0337 palmitoyl-CoA + 0.0005 pentadecanoyl-CoA + 0.4731 stearoyl-CoA + 0.0005 tetracosanoyl-CoA + 0.0005 tricosanoyl-CoA + 0.0005 tridecanoyl-CoA → acyl-CoA-LD-PS pool (liver tissue)  (cytosol)
   Evidence: PMID 16137927

44. HMR_0551
   0.0005 (10Z)-heptadecenoyl-CoA + 0.0005 (11Z)-docosenoyl-CoA + 0.0005 (11Z)-eicosenoyl-CoA + 0.0005 (11Z,14Z)-eicosadienoyl-CoA + 0.0005 (11Z,14Z,17Z)-eicosatrienoyl-CoA + 0.0005 (13Z)-docosenoyl-CoA + 0.0005 (13Z)-eicosenoyl-CoA + 0.0005 (13Z)-octadecenoyl-CoA + 0.0005 (13Z,16Z)-docosadienoyl-CoA + 0.0005 (15Z)-tetracosenoyl-CoA + 0.0124 (4Z,7Z,10Z,13Z,16Z)-docosapentaenoyl-CoA + 0.0269 (4Z,7Z,10Z,13Z,16Z,19Z)-docosahexaenoyl-CoA + 0.0005 (5Z,8Z,11Z)-eicosatrienoyl-CoA + 0.0043 (5Z,8Z,11Z,14Z,17Z)-eicosapentaenoyl-CoA + 0.0005 (6Z,9Z)-octadecadienoyl-CoA + 0.0027 (6Z,9Z,12Z,15Z)-octadecatetraenoyl-CoA + 0.0005 (6Z,9Z,12Z,15Z,18Z)-tetracosapentaenoyl-CoA + 0.0005 (6Z,9Z,12Z,15Z,18Z,21Z)-tetracosahexaenoyl-CoA + 0.0005 (7Z)-octadecenoyl-CoA + 0.0005 (7Z)-tetradecenoyl-CoA + 0.0031 (7Z,10Z,13Z,16Z)-docosatetraenoyl-CoA + 0.0101 (7Z,10Z,13Z,16Z,19Z)-docosapentaenoyl-CoA + 0.0005 (8Z,11Z)-eicosadienoyl-CoA + 0.0179 (8Z,11Z,14Z,17Z)-eicosatetraenoyl-CoA + 0.0005 (9E)-octadecenoyl-CoA + 0.0005 (9E)-tetradecenoyl-CoA + 0.0005 (9Z,12Z,15Z,18Z)-tetracosatetraenoyl-CoA + 0.0005 (9Z,12Z,15Z,18Z,21Z)-tetracosapentaenoyl-CoA + 0.0005 10,13,16,19-docosatetraenoyl-CoA + 0.0005 10,13,16-docosatrienoyl-CoA + 0.0005 12,15,18,21-tetracosatetraenoyl-CoA + 0.0005 13,16,19-docosatrienoyl-CoA + 0.0005 5-tetradecenoyl-CoA + 0.0053 7-hexadecenoyl-CoA + 0.0005 9-eicosenoyl-CoA + 0.0005 9-heptadecenoyl-CoA + 0.2118 arachidonyl-CoA + 0.0266 cis-vaccenoyl-CoA + 0.0228 dihomo-gamma-linolenoyl-CoA + 0.0005 docosanoyl-CoA + 0.0005 eicosanoyl-CoA + 0.0012 gamma-linolenoyl-CoA + 0.0005 heneicosanoyl-CoA + 0.0005 heptadecanoyl-CoA + 0.0005 hexacosanoyl-CoA + 0.0005 hexacosenoyl-CoA + 0.0005 lauroyl-CoA + 0.0019 linolenoyl-CoA + 0.0678 linoleoyl-CoA + 0.0056 myristoyl-CoA + 0.0005 nonadecanoyl-CoA + 0.136 oleoyl-CoA + 0.0005 palmitoleoyl-CoA + 0.0678 palmitoyl-CoA + 0.0005 pentadecanoyl-CoA + 0.3553 stearoyl-CoA + 0.0005 tetracosanoyl-CoA + 0.0005 tricosanoyl-CoA + 0.0005 tridecanoyl-CoA → acyl-CoA-LD-PI pool (liver tissue)  (cytosol)
   Evidence: PMID 16137928

45. HMR_0552
   0.002 (10Z)-heptadecenoyl-CoA + 0.002 (11Z)-docosenoyl-CoA + 0.002 (11Z)-eicosenoyl-CoA + 0.002 (11Z,14Z)-eicosadienoyl-CoA + 0.002 (11Z,14Z,17Z)-eicosatrienoyl-CoA + 0.002 (13Z)-docosenoyl-CoA + 0.002 (13Z)-eicosenoyl-CoA + 0.002 (13Z)-octadecenoyl-CoA + 0.002 (13Z,16Z)-docosadienoyl-CoA + 0.002 (15Z)-tetracosenoyl-CoA + 0.002 (4Z,7Z,10Z,13Z,16Z)-docosapentaenoyl-CoA + 0.003 (4Z,7Z,10Z,13Z,16Z,19Z)-docosahexaenoyl-CoA + 0.002 (5Z,8Z,11Z)-eicosatrienoyl-CoA + 0.0068 (5Z,8Z,11Z,14Z,17Z)-eicosapentaenoyl-CoA + 0.002 (6Z,9Z)-octadecadienoyl-CoA + 0.002 (6Z,9Z,12Z,15Z)-octadecatetraenoyl-CoA + 0.002 (6Z,9Z,12Z,15Z,18Z)-tetracosapentaenoyl-CoA + 0.002 (6Z,9Z,12Z,15Z,18Z,21Z)-tetracosahexaenoyl-CoA + 0.002 (7Z)-octadecenoyl-CoA + 0.002 (7Z)-tetradecenoyl-CoA + 0.002 (7Z,10Z,13Z,16Z)-docosatetraenoyl-CoA + 0.002 (7Z,10Z,13Z,16Z,19Z)-docosapentaenoyl-CoA + 0.002 (8Z,11Z)-eicosadienoyl-CoA + 0.002 (8Z,11Z,14Z,17Z)-eicosatetraenoyl-CoA + 0.002 (9E)-octadecenoyl-CoA + 0.002 (9E)-tetradecenoyl-CoA + 0.002 (9Z,12Z,15Z,18Z)-tetracosatetraenoyl-CoA + 0.002 (9Z,12Z,15Z,18Z,21Z)-tetracosapentaenoyl-CoA + 0.002 10,13,16,19-docosatetraenoyl-CoA + 0.002 10,13,16-docosatrienoyl-CoA + 0.002 12,15,18,21-tetracosatetraenoyl-CoA + 0.002 13,16,19-docosatrienoyl-CoA + 0.002 5-tetradecenoyl-CoA + 0.0358 7-hexadecenoyl-CoA + 0.002 9-eicosenoyl-CoA + 0.002 9-heptadecenoyl-CoA + 0.0136 arachidonyl-CoA + 0.0453 cis-vaccenoyl-CoA + 0.002 dihomo-gamma-linolenoyl-CoA + 0.002 docosanoyl-CoA + 0.002 eicosanoyl-CoA + 0.002 gamma-linolenoyl-CoA + 0.002 heneicosanoyl-CoA + 0.002 heptadecanoyl-CoA + 0.002 hexacosanoyl-CoA + 0.002 hexacosenoyl-CoA + 0.002 lauroyl-CoA + 0.0075 linolenoyl-CoA + 0.025 linoleoyl-CoA + 0.011 myristoyl-CoA + 0.002 nonadecanoyl-CoA + 0.061 oleoyl-CoA + 0.002 palmitoleoyl-CoA + 0.557 palmitoyl-CoA + 0.002 pentadecanoyl-CoA + 0.138 stearoyl-CoA + 0.002 tetracosanoyl-CoA + 0.002 tricosanoyl-CoA + 0.002 tridecanoyl-CoA → acyl-CoA-LD-SM pool (liver tissue)  (cytosol)
   Evidence: PMID 16137929

46. HMR_0553
   0.0001 (10Z)-heptadecenoyl-CoA + 0.0001 (11Z)-docosenoyl-CoA + 0.0001 (11Z)-eicosenoyl-CoA + 0.0001 (11Z,14Z)-eicosadienoyl-CoA + 0.0001 (11Z,14Z,17Z)-eicosatrienoyl-CoA + 0.0001 (13Z)-docosenoyl-CoA + 0.0001 (13Z)-eicosenoyl-CoA + 0.0001 (13Z)-octadecenoyl-CoA + 0.0001 (13Z,16Z)-docosadienoyl-CoA + 0.0001 (15Z)-tetracosenoyl-CoA + 0.0016 (4Z,7Z,10Z,13Z,16Z)-docosapentaenoyl-CoA + 0.0081 (4Z,7Z,10Z,13Z,16Z,19Z)-docosahexaenoyl-CoA + 0.0001 (5Z,8Z,11Z)-eicosatrienoyl-CoA + 0.0003 (5Z,8Z,11Z,14Z,17Z)-eicosapentaenoyl-CoA + 0.0001 (6Z,9Z)-octadecadienoyl-CoA + 0.0025 (6Z,9Z,12Z,15Z)-octadecatetraenoyl-CoA + 0.0001 (6Z,9Z,12Z,15Z,18Z)-tetracosapentaenoyl-CoA + 0.0001 (6Z,9Z,12Z,15Z,18Z,21Z)-tetracosahexaenoyl-CoA + 0.0001 (7Z)-octadecenoyl-CoA + 0.0001 (7Z)-tetradecenoyl-CoA + 0.0032 (7Z,10Z,13Z,16Z)-docosatetraenoyl-CoA + 0.0018 (7Z,10Z,13Z,16Z,19Z)-docosapentaenoyl-CoA + 0.0001 (8Z,11Z)-eicosadienoyl-CoA + 0.0001 (8Z,11Z,14Z,17Z)-eicosatetraenoyl-CoA + 0.0001 (9E)-octadecenoyl-CoA + 0.0001 (9E)-tetradecenoyl-CoA + 0.0001 (9Z,12Z,15Z,18Z)-tetracosatetraenoyl-CoA + 0.0001 (9Z,12Z,15Z,18Z,21Z)-tetracosapentaenoyl-CoA + 0.0001 10,13,16,19-docosatetraenoyl-CoA + 0.0001 10,13,16-docosatrienoyl-CoA + 0.0001 12,15,18,21-tetracosatetraenoyl-CoA + 0.0001 13,16,19-docosatrienoyl-CoA + 0.0001 5-tetradecenoyl-CoA + 0.0229 7-hexadecenoyl-CoA + 0.0001 9-eicosenoyl-CoA + 0.0001 9-heptadecenoyl-CoA + 0.0521 arachidonyl-CoA + 0.0217 cis-vaccenoyl-CoA + 0.0023 dihomo-gamma-linolenoyl-CoA + 0.0001 docosanoyl-CoA + 0.0001 eicosanoyl-CoA + 0.003 gamma-linolenoyl-CoA + 0.0001 heneicosanoyl-CoA + 0.0001 heptadecanoyl-CoA + 0.0001 hexacosanoyl-CoA + 0.0001 hexacosenoyl-CoA + 0.0001 lauroyl-CoA + 0.0119 linolenoyl-CoA + 0.281 linoleoyl-CoA + 0.0024 myristoyl-CoA + 0.0001 nonadecanoyl-CoA + 0.4226 oleoyl-CoA + 0.0001 palmitoleoyl-CoA + 0.12 palmitoyl-CoA + 0.0001 pentadecanoyl-CoA + 0.0384 stearoyl-CoA + 0.0001 tetracosanoyl-CoA + 0.0001 tricosanoyl-CoA + 0.0001 tridecanoyl-CoA → acyl-CoA-bile-PC pool  (cytosol)
   Evidence: PMID 3111757

47. cholesterol-ester pool formation and breakdown (HMR_10038)
   cholesterol-ester pool ⇌ 0.0004 cholesterol-ester-10,13,16,19-docosa + 0.0004 cholesterol-ester-10,13,16-docosa + 0.0004 cholesterol-ester-10-hepta + 0.0004 cholesterol-ester-11,14,17-eico + 0.0004 cholesterol-ester-11,14-eicosa + 0.0004 cholesterol-ester-11-docose + 0.0004 cholesterol-ester-11-eico + 0.0004 cholesterol-ester-12,15,18,21-tetracosa + 0.0004 cholesterol-ester-13,16,19-doco + 0.0004 cholesterol-ester-13,16-docosa + 0.0004 cholesterol-ester-13-docose + 0.0004 cholesterol-ester-13-eicose + 0.0004 cholesterol-ester-13-octade + 0.0004 cholesterol-ester-15-tetra + 0.0278 cholesterol-ester-4,7,10,13,16,19-doco + 0.0038 cholesterol-ester-4,7,10,13,16-docosa + 0.0116 cholesterol-ester-5,8,11,14,17-eico + 0.0004 cholesterol-ester-5,8,11-eico + 0.0004 cholesterol-ester-5-tetra + 0.0004 cholesterol-ester-6,9,12,15,18,21-tetra + 0.0004 cholesterol-ester-6,9,12,15,18-tetraco + 0.0025 cholesterol-ester-6,9,12,15-octa + 0.0004 cholesterol-ester-6,9-octa + 0.0059 cholesterol-ester-7,10,13,16,19-docosa + 0.0014 cholesterol-ester-7,10,13,16-docosa + 0.0004 cholesterol-ester-7-hexa + 0.0004 cholesterol-ester-7-octade + 0.0004 cholesterol-ester-7-tetrade + 0.0115 cholesterol-ester-8,11,14,17-eico + 0.0004 cholesterol-ester-8,11-eico + 0.0004 cholesterol-ester-9,12,15,18,21-tetra + 0.0004 cholesterol-ester-9,12,15,18-tetraco + 0.0004 cholesterol-ester-9-eicose + 0.0004 cholesterol-ester-9-heptade + 0.0004 cholesterol-ester-9-octa + 0.0004 cholesterol-ester-9-tetrade + 0.1083 cholesterol-ester-arach + 0.025 cholesterol-ester-cis-vac + 0.0215 cholesterol-ester-dihomo-gamma + 0.0004 cholesterol-ester-docosa + 0.0004 cholesterol-ester-eico + 0.0029 cholesterol-ester-gamma-lin + 0.0004 cholesterol-ester-heneico + 0.0004 cholesterol-ester-hepta + 0.0004 cholesterol-ester-hexacosa + 0.0004 cholesterol-ester-hexecose + 0.0004 cholesterol-ester-laur + 0.1915 cholesterol-ester-lin + 0.0084 cholesterol-ester-linolen + 0.0133 cholesterol-ester-myrist + 0.0004 cholesterol-ester-nanode + 0.1545 cholesterol-ester-ol + 0.222 cholesterol-ester-palm + 0.0219 cholesterol-ester-palmn + 0.0004 cholesterol-ester-penta + 0.1498 cholesterol-ester-stea + 0.0004 cholesterol-ester-tetraco + 0.0004 cholesterol-ester-trico + 0.0004 cholesterol-ester-tridec  (endoplasmic reticulum)

48. HMR_0031
   0.19 1,2-diacylglycerol-LD-TAG pool + 0.0014 1-acyl-PE pool + 0.0024 1-radyl-2-acyl-sn-glycero-3-phosphocholine + 0.0006 2-lysolecithin pool + 0.005 cholesterol + 0.34 cholesterol-ester pool + 0.0008 O-1-alk-1-enyl-2-acyl-sn-glycero-3-phosphoethanolamine + 0.0092 PC-LD pool + 0.0034 PE-LD pool + 0.0016 PI pool + 0.0002 PS-LD pool + 0.0004 SM pool + 0.44 TAG-LD pool + 0.005 fatty acid pool → lipid droplet  (cytosol)
   Genes: PLIN3 or FITM1 or PLIN2 or PLIN1 or PLIN4 or BSCL2 or CIDEA or FITM2

49. HMR_0032
   lipid droplet → 0.19 1,2-diacylglycerol-LD-TAG pool + 0.0014 1-acyl-PE pool + 0.0024 1-radyl-2-acyl-sn-glycero-3-phosphocholine + 0.0006 2-lysolecithin pool + 0.005 cholesterol + 0.34 cholesterol-ester pool + 0.0008 O-1-alk-1-enyl-2-acyl-sn-glycero-3-phosphoethanolamine + 0.0092 PC-LD pool + 0.0034 PE-LD pool + 0.0016 PI pool + 0.0002 PS-LD pool + 0.0004 SM pool + 0.44 TAG-LD pool + 0.005 fatty acid pool  (cytosol)
   Genes: PRKACA or PRKACB or PRKACG or FABP4 or PPP1CA or PPP1CC or PPP1CB